One subsystem of Fischerella-sp-NIES-3754 (paromita98/RECONSTRUCTION-OF-GENOME-SCALE-METABOLIC-MODEL), a genome-scale metabolic model of an organism or community that the file does not name: 7 reactions and 8 genes.

reaction | equation | compartment | EC | gene rule | PMID
glycine:oxygen oxidoreductase (deaminating) | H2O + O2 + Glycine => H2O2 + Glyoxalate + NH3 | cytosol | 1.4.3.3, 1.4.3.19 | NZ_AP017305_1_72521_74533 | -
lysine racemase | L-Lysine <=> D-Lysine | cytosol | 5.1.1.10, 5.1.1.5 | NZ_AP017305_1_4923905_4922805 | -
L-2-Aminoadipate-6-semialdehyde:NAD(P)+ 6-oxidoreductase | PPi + alpha-Aminoadipoyl-C6-AMP => ATP + L-2-Aminoadipate | cytosol | 1.2.1.31 | NZ_AP017305_1_2100616_2103825 or NZ_AP017305_1_2109151_2112522 or NZ_AP017305_1_2114000_2120422 or NZ_AP017305_1_2126870_2130106 or NZ_AP017305_1_2147647_2150895 | -
L-2-Aminoadipate:2-oxoglutarate aminotransferase | 2-Oxoglutarate + L-2-Aminoadipate <=> L-Glutamate + 2-Oxoadipate | cytosol | 2.6.1.39 | NZ_AP017305_1_3475754_3476911 | -
L-2-Aminoadipate-6-semialdehyde:NAD+ 6-oxidoreductase | H2O + NAD + 2-Aminoadipate 6-semialdehyde <=> 2 H+ + NADH + L-2-Aminoadipate | cytosol | 1.2.1.31 | NZ_AP017305_1_2100616_2103825 or NZ_AP017305_1_2109151_2112522 or NZ_AP017305_1_2114000_2120422 or NZ_AP017305_1_2126870_2130106 or NZ_AP017305_1_2147647_2150895 | -
L-2-Aminoadipate-6-semialdehyde:NADP+ 6-oxidoreductase | H2O + NADP + 2-Aminoadipate 6-semialdehyde <=> 2 H+ + NADPH + L-2-Aminoadipate | cytosol | 1.2.1.31 | NZ_AP017305_1_2100616_2103825 or NZ_AP017305_1_2109151_2112522 or NZ_AP017305_1_2114000_2120422 or NZ_AP017305_1_2126870_2130106 or NZ_AP017305_1_2147647_2150895 | -
D-alanine:oxygen oxidoreductase (deaminating) | H2O + O2 + D-Alanine => Pyruvate + H2O2 + NH3 | cytosol | 1.4.3.3, 1.4.3.19 | NZ_AP017305_1_72521_74533 | -

Genes: NZ_AP017305_1_72521_74533, NZ_AP017305_1_4923905_4922805, NZ_AP017305_1_3475754_3476911, NZ_AP017305_1_2100616_2103825, NZ_AP017305_1_2109151_2112522, NZ_AP017305_1_2114000_2120422, NZ_AP017305_1_2126870_2130106, NZ_AP017305_1_2147647_2150895

Subsystem: L-lysine degradation V